# De Novo Triacylglycerol Biosynthesis TG(10:0/15:0/21:0) (SMP0026843, PW027718)

Organism: Homo sapiens
Category: Metabolite Pathway / Metabolic

## Description
A triglyceride (TG, triacylglycerol, TAG, or triacylglyceride) is an ester derived from glycerol and three fatty acids. Triglycerides are the main constituents of body fat in humans and other animals, as well as vegetable fat. They are also present in the blood to enable the bidirectional transference of adipose fat and blood glucose from the liver, and are a major component of human skin oils. (Wikipedia) De novo biosynthesis of triglycerides is also known as the phosphatidic acid pathway, and it is mainly associated with the liver and adipose tissue. All membrane-localized enzymes are coloured dark green in the image. First, dihydroxyacetone phosphate (or glycerone phosphate) from glycolysis is used by the cytosolic enzyme glycerol-3-phosphate dehydrogenase [NAD(+)] to synthesize sn-glycerol 3-phosphate. Second, the mitochondrial outer membrane enzyme glycerol-3-phosphate acyltransferase esterifies an acyl-group to the sn-1 position of sn-glycerol 3-phosphate to form 1-acyl-sn-glycerol 3-phosphate (lysophosphatidic acid or LPA). The next three steps are localized to the endoplasmic reticulum membrane. The enzyme 1-acyl-sn-glycerol-3-phosphate acyltransferase converts LPA into phosphatidic acid (1,2-diacyl-sn-glycerol 3-phosphate) by esterifying an acyl-group to the sn-2 position of the glycerol backbone. Next, magnesium-dependent phosphatidate phosphatase catalyzes the conversion of phosphatidic acid into diacylglycerol. Last, the enzyme diacylglycerol O-acyltransferase synthesizes triacylglycerol from diacylglycerol and a fatty acyl-CoA.

## Reactions
1. NADH + Dihydroxyacetone phosphate + Hydrogen Ion => NAD + Glycerol 3-phosphate; catalysed by Glycerol-3-phosphate dehydrogenase [NAD(+)], cytoplasmic (GPD1)
2. Decanoyl-CoA + Glycerol 3-phosphate => Coenzyme A + LPA(10:0/0:0); catalysed by Glycerol-3-phosphate acyltransferase 1, mitochondrial (GPAM)
3. LPA(10:0/0:0) + Pentadecanoyl-CoA => Coenzyme A + PA(10:0/15:0); catalysed by 1-acyl-sn-glycerol-3-phosphate acyltransferase alpha (AGPAT1)
4. PA(10:0/15:0) + Water => DG(10:0/15:0/0:0) + Phosphate; catalysed by Phosphatidate phosphatase LPIN1 (LPIN1)
5. Heneicosanoyl-CoA + DG(10:0/15:0/0:0) => Coenzyme A + TG(10:0/15:0/21:0); catalysed by Diacylglycerol O-acyltransferase 1 (DGAT1)

## Linked pathways
Glycolysis via Dihydroxyacetone phosphate

## Proteins
Glycerol-3-phosphate acyltransferase 1, mitochondrial (GPAM, Q9HCL2); Glycerol-3-phosphate dehydrogenase [NAD(+)], cytoplasmic (GPD1, P21695); 1-acyl-sn-glycerol-3-phosphate acyltransferase alpha (AGPAT1, Q99943); Diacylglycerol O-acyltransferase 1 (DGAT1, O75907); Phosphatidate phosphatase LPIN1 (LPIN1, Q14693)

## Metabolites
Coenzyme A; DG(10:0/15:0/0:0); Decanoyl-CoA; Dihydroxyacetone phosphate; Glycerol 3-phosphate; Heneicosanoyl-CoA; Hydrogen Ion; LPA(10:0/0:0); NAD; NADH; PA(10:0/15:0); Pentadecanoyl-CoA; Phosphate; TG(10:0/15:0/21:0); Water

## References
PMID 18238778, PMID 21873652, PMID 16214399, PMID 8944226, PMID 24549054, PMID 7772607, PMID 14702039, PMID 17974005